# Cardiolipin Biosynthesis CL(15:0/15:0/17:0/i-20:0) (SMP0204400)

Organism: Homo sapiens
Category: Metabolic

## Summary
Cardiolipin (CL) is an important component of the inner mitochondrial membrane where it constitutes about 20% of the total lipid composition. It is essential for the optimal function of numerous enzymes that are involved in mitochondrial energy metabolism (Wikipedia). Cardiolipin biosynthesis occurs mainly in the mitochondria, but there also exists an alternative synthesis route for CDP-diacylglycerol that takes place in the endoplasmic reticulum. This second route may supplement this pathway. All membrane-localized enzymes are coloured dark green in the image. First, dihydroxyacetone phosphate (or glycerone phosphate) from glycolysis is used by the cytosolic enzyme glycerol-3-phosphate dehydrogenase [NAD(+)] to synthesize sn-glycerol 3-phosphate. Second, the mitochondrial outer membrane enzyme glycerol-3-phosphate acyltransferase esterifies an acyl-group to the sn-1 position of sn-glycerol 3-phosphate to form 1-acyl-sn-glycerol 3-phosphate (lysophosphatidic acid or LPA). Third, the enzyme 1-acyl-sn-glycerol-3-phosphate acyltransferase converts LPA into phosphatidic acid (PA or 1,2-diacyl-sn-glycerol 3-phosphate) by esterifying an acyl-group to the sn-2 position of the glycerol backbone. PA is then transferred to the inner mitochondrial membrane to continue cardiolipin synthesis. Fourth, magnesium-dependent phosphatidate cytidylyltransferase catalyzes the conversion of PA into CDP-diacylglycerol. Fifth, CDP-diacylglycerol--glycerol-3-phosphate 3-phosphatidyltransferase synthesizes phosphatidylglycerophosphate (PGP). Sixth, phosphatidylglycerophosphatase and protein-tyrosine phosphatase dephosphorylates PGP to form phosphatidylglycerol (PG). Last, cardiolipin synthase catalyzes the synthesis of cardiolipin by transferring a phosphatidyl group from a second CDP-diacylglycerol to PG. It requires a divalent metal cation cofactor.

## Reactions among these elements
1. Dihydroxyacetone phosphate + NADH => Glycerol 3-phosphate + NAD; catalyst: Glycerol-3-phosphate dehydrogenase [NAD(+)], cytoplasmic (GPD1)
2. CDP-DG(15:0/15:0) + Glycerol 3-phosphate => PGP(15:0/15:0) + Cytidine monophosphate; catalyst: CDP-diacylglycerol--glycerol-3-phosphate 3-phosphatidyltransferase, mitochondrial
3. Pentadecanoyl-CoA + Glycerol 3-phosphate => Coenzyme A + LysoPA(15:0/0:0); catalyst: Glycerol-3-phosphate acyltransferase (GPAM), glycerol-3-phosphate acyltransferase
4. LysoPA(15:0/0:0) + Pentadecanoyl-CoA => Coenzyme A + PA(15:0/15:0); catalyst: 1-Acyl-sn-glycerol-3-phosphate acyltransferase epsilon

## Proteins
Glycerol-3-phosphate dehydrogenase [NAD(+)], cytoplasmic (GPD1, P21695); 1-Acyl-sn-glycerol-3-phosphate acyltransferase epsilon (AGPAT5, Q9NUQ2); Phosphatidate cytidylyltransferase 2 (CDS2, O95674); CDP-diacylglycerol--glycerol-3-phosphate 3-phosphatidyltransferase, mitochondrial (PGS1, Q32NB8); Phosphatidylglycerophosphatase and protein-tyrosine phosphatase 1 (PTPMT1, Q8WUK0); Glycerol-3-phosphate acyltransferase

## Genes in the diagram
GPAM

## Metabolites
CDP-DG(15:0/15:0); Coenzyme A; Cytidine monophosphate; Cytidine triphosphate; Dihydroxyacetone phosphate; Glycerol 3-phosphate; Hydrogen Ion; LysoPA(15:0/0:0); NAD; NADH; PA(15:0/15:0); Pentadecanoyl-CoA; PG(16:0/16:0); PGP(15:0/15:0); Phosphate; Pyrophosphate; Water

## References
PMID 16678169, PMID 21173190, PMID 22409430, PMID 18238778, PMID 16460752, PMID 24549054, PMID 7772607, PMID 14702039, PMID 17974005